One subsystem of Gut microbiome atlas model msp_0115c, a genome-scale metabolic model of Lachnoclostridium phytofermentans 2 (metagenomic species pangenome msp_0115c): 18 reactions.
The model file names no subsystems; reactions are grouped by the subsystem or pathway that their identifiers have in BiGG, VMH, KEGG or MetaCyc, so a group may be only a fragment of its pathway.

- H2O + Chitobiose → 2 N-Acetyl-D-glucosamine in the cytosol. Hexosaminidase (EC 3.2.1.52), no gene assigned.
- ATP + N-Acetyl-D-glucosamine → ADP + N-Acetyl-D-glucosamine 6-phosphate in the cytosol. ATP:N-acetyl-D-glucosamine 6-phosphotransferase (EC 2.7.1.59), no gene assigned.
- H2O + N-Acetyl-D-glucosamine 6-phosphate → Acetate + D-Glucosamine phosphate in the cytosol. N-Acetyl-D-glucosamine-6-phosphate amidohydrolase (EC 3.5.1.25), no gene assigned.
- H2O + D-Glucosamine phosphate ⇌ NH3 + D-fructose-6-phosphate in the cytosol. D-Glucosamine-6-phosphate ketol-isomerase(deaminating) (EC 3.5.99.6), no gene assigned.
- D-Glucosamine1-phosphate ⇌ D-Glucosamine phosphate in the cytosol. D-Glucosamine 1-phosphate 1,6-phosphomutase (EC 5.4.2.10, 5.4.2.2), no gene assigned.
- N-Acetyl-D-glucosamine 6-phosphate ⇌ N-Acetylmannosamine 6-phosphate in the cytosol. N-Acetyl-D-glucosamine 6-phosphate 2-epimerase (EC 5.1.3.9), no gene assigned.
- H2O + Phosphoenolpyruvate + N-Acetylmannosamine 6-phosphate → Phosphate + H+ + N-Acetylneuraminate 9-phosphate in the cytosol. N-Acetylneuraminate 9-phosphate pyruvate-lyase (EC 2.5.1.56, 2.5.1.57), no gene assigned.
- H2O + Phosphoenolpyruvate + N-Acetyl-D-mannosamine → Phosphate + H+ + Neu5Ac in the cytosol. N-Acetylneuraminate pyruvate-lyase (pyruvate-phosphorylating) (EC 2.5.1.56, 4.1.3.19), no gene assigned.
- CTP + Neu5Ac → PPi + CMP-N-acetylneuraminate in the cytosol. CTP:N-acylneuraminate cytidylyltransferase (EC 2.7.7.43), no gene assigned.
- CDP-glucose → H2O + CDP-4-dehydro-6-deoxy-D-glucose in the cytosol. CDPglucose 4,6-hydro-lyase (EC 4.2.1.45), no gene assigned.
- CTP + NeuNGc → PPi + CMP-NeuNGc in the cytosol. CTP:N-acylneuraminate cytidylyltransferase (EC 2.7.7.43), no gene assigned.
- Acetyl-CoA + D-Glucosamine1-phosphate → CoA + H+ + N-Acetyl-D-glucosamine1-phosphate in the cytosol. Acetyl-CoA:D-glucosamine-1-phosphate N-acetyltransferase (EC 2.3.1.157, 2.3.1.4), no gene assigned.
- UTP + N-Acetyl-D-glucosamine1-phosphate ⇌ PPi + UDP-N-acetylglucosamine in the cytosol. UTP:N-acetyl-alpha-D-glucosamine-1-phosphate uridylyltransferase (EC 2.7.7.23), no gene assigned.
- H2O + 2 NAD + UDP-N-acetylglucosamine → 2 NADH + 3 H+ + UDP-N-acetyl-D-glucosaminouronate in the cytosol. UDP-N-acetyl-D-glucosamine:NAD+ 6-oxidoreductase (EC 1.1.1.136), no gene assigned.
- UDP-N-acetylglucosamine + Phosphoenolpyruvate ⇌ Phosphate + H+ + UDP-N-acetylglucosamine enolpyruvate in the cytosol. Phosphoenolpyruvate:UDP-N-acetyl-D-glucosamine (EC 2.5.1.7), no gene assigned.
- NADH + H+ + UDP-N-acetylglucosamine enolpyruvate → NAD + UDP-MurNAc in the cytosol. UDP-N-acetylmuramate:NADP+ oxidoreductase (EC 1.1.1.158), no gene assigned.
- NADPH + H+ + UDP-N-acetylglucosamine enolpyruvate → NADP + UDP-MurNAc in the cytosol. UDP-N-acetylmuramate:NADP+ oxidoreductase (EC 1.1.1.158), no gene assigned.
- H2O + MurNAc 6-phosphate → D-Lactate + N-Acetyl-D-glucosamine 6-phosphate in the cytosol. N-acetylmuramate 6-phosphate hydrolase (EC 4.2.1.126), no gene assigned.

Subsystem: Amino sugar and nucleotide sugar metabolism